AGORA2 Cutibacterium acnes FZ1 2 0: Zeatin biosynthesis
Organism: Cutibacterium acnes FZ1 2 0
3 reactions and 3 genes.

1. 2-Isopentenyl-diphosphate:ATP delta2-isopentenyltransferase
   ATP + Dimethylallyl diphosphate + H+ ⇌ Isopentenyladenosine-5-triphosphate + Diphosphate  (cytosol)
   Genes: WP_002517047.1 or TIA1EST31_RS09550

2. O-Acetyl-L-serine acetate-lyase (adding N6-substituted adenine)
   O-Acetyl-L-serine + trans-Zeatin ⇌ Acetate + H+ + Lupinate  (cytosol)
   Genes: WP_002515322.1

3. 2-Isopentenyl-diphosphate:ADP delta2-isopentenyltransferase
   ADP + Dimethylallyl diphosphate + H+ ⇌ Isopnetenyladenosine-5-diphosphate + Diphosphate  (cytosol)
   Genes: WP_002517047.1 or TIA1EST31_RS09550

Genes: WP_002517047.1, TIA1EST31_RS09550, WP_002515322.1